AGORA2 Bacteroides sp 4 1 36: Citric acid cycle
Organism: Bacteroides sp 4 1 36
17 reactions and 21 genes.

reaction | equation | compartment | EC | gene rule | PMID
ACONTa: aconitase (half-reaction A, Citrate hydro-lyase) | Citrate <=> cis-Aconitate + Water | cytosol | 4.2.1.3 | 457393.3.peg.1929 | -
ACONTb: aconitase (half-reaction B, Isocitrate hydro-lyase) | cis-Aconitate + Water <=> Isocitrate | cytosol | 4.2.1.3 | 457393.3.peg.1929 | -
ICDHy: Isocitrate Dehydrogenase (NADP) | Isocitrate + Nicotinamide adenine dinucleotide phosphate => 2-Oxoglutarate + Carbon dioxide + Nicotinamide adenine dinucleotide phosphate - reduced | cytosol | 1.1.1.42 | 457393.3.1928_7.peg | -
OOR2r: 2-oxoglutarate synthase (rev) | Carbon dioxide + Reduced ferredoxin + Succinyl-CoA <=> 2-Oxoglutarate + Coenzyme A + Oxidized ferredoxin + proton | cytosol | 1.2.7.3 | 457393.3.1583_16.peg or 457393.3.1584_14.peg or 457393.3.1586_15.peg or 457393.3.1587_17.peg or 457393.3.612_15.peg or 457393.3.613_14.peg | -
OAASr: Oxaloacetate synthase, reversible | Citrate + Coenzyme A + proton <=> Acetyl-CoA + Water + Oxaloacetate | cytosol | 2.3.3.1, 2.3.3.3, 4.1.3.7 | 457393.3.1927.peg | -
MDH: Malate Dehydrogenase | L-malate + Nicotinamide adenine dinucleotide <=> proton + Nicotinamide adenine dinucleotide - reduced + Oxaloacetate | cytosol | 1.1.1.299, 1.1.1.37 | 457393.3.2151_38.peg or 457393.3.879_38.peg | -
PPCKr: phosphoenolpyruvate carboxykinase | ATP + Oxaloacetate <=> ADP + Carbon dioxide + Phosphoenolpyruvate | cytosol | 4.1.1.49 | 457393.3.peg.604 | -
PC: pyruvate carboxylase | ATP + Bicarbonate + Pyruvate => ADP + proton + Oxaloacetate + hydrogenphosphate | cytosol | 6.4.1.1 | 457393.3.peg.1392 | -
SUCD4: succinate dehyrdogenase | Flavin adenine dinucleotide reduced + Ubiquinone-8 <=> Flavin adenine dinucleotide oxidized + Ubiquinol-8 | cytosol | 1.3.99.1 | 457393.3.peg.516 and 457393.3.peg.517 and 457393.3.peg.518 | -
FRD2: fumarate reductase | Fumarate + Menaquinol 8 => Menaquinone 8 + Succinate | cytosol | 1.3.99.1 | 457393.3.516_23.peg or 457393.3.517_23.peg or 457393.3.518_22.peg or 457393.3.519_25_32.peg | -
SUCDimq: succinate dehydrogenase (irreversible) (menaquinone8) | Menaquinone 8 + Succinate => Fumarate + Menaquinol 8 | cytosol | - | 457393.3.519_25_32.peg | -
FRD3: fumarate reductase | 2-Demethylmenaquinol 8 + Fumarate => 2-Demethylmenaquinone 8 + Succinate | cytosol | 1.3.99.1 | 457393.3.516_23.peg or 457393.3.517_23.peg or 457393.3.518_22.peg or 457393.3.519_25_32.peg | -
SUCD1: succinate dehydrogenase | Flavin adenine dinucleotide oxidized + Succinate <=> Flavin adenine dinucleotide reduced + Fumarate | cytosol | 1.3.5.2 | - | -
FRD7: fumarate reductase | Fumarate + Ubiquinol-8 => Ubiquinone-8 + Succinate | cytosol | 1.3.99.1 | - | -
SUCDi: succinate dehydrogenase (irreversible) | Ubiquinone-8 + Succinate => Fumarate + Ubiquinol-8 | cytosol | 1.3.5.2 | 457393.3.519_25_32.peg | -
FUM: Fumarase | Fumarate + Water <=> L-malate | cytosol | 4.2.1.2 | 457393.3.3530_34.peg | -
SUCOAS: succinyl-CoA synthetase (ADP-forming) | ATP + Coenzyme A + Succinate <=> ADP + hydrogenphosphate + Succinyl-CoA | cytosol | 6.2.1.5 | - | -